Genome-scale model of Yarrowia lipolytica W29 (yhong075-sketch/iyali26_gem): Transport, lipid particle
Organism: Yarrowia lipolytica
28 reactions.

- ergosterol [cytoplasm] <-> ergosterol [lipid particle]. ergosterol transport, no gene assigned. MetaNetX MNXR97950.
- H+_p+1 [cytoplasm] <-> H+_p+1 [lipid particle]. H+ diffusion, no gene assigned. MetaNetX MNXR02.
- coenzyme A [cytoplasm] <-> coenzyme A [lipid particle]. coenzyme A: cytoplasm to LP, no gene assigned. MetaNetX MNXR96815.
- palmitate [cytoplasm] <-> palmitate [lipid particle]. hexadecanoate (n-C16:0) transport, cytoplasm-lipid particle, no gene assigned.
- palmitoleate [cytoplasm] <-> palmitoleate [lipid particle]. hexadecenoate (n-C16:1) transport, cytoplasm-lipid particle, no gene assigned.
- stearate [cytoplasm] <-> stearate [lipid particle]. octadecanoate (n-C18:0) transport, cytoplasm-lipid particle, no gene assigned.
- oleate [cytoplasm] <-> oleate [lipid particle]. octadecenoate (n-C18:1) transport, cytoplasm-lipid particle, no gene assigned.
- lauroyl-CoA [cytoplasm] <-> lauroyl-CoA [lipid particle]. lauroyl-CoA transport, cytoplasm-lipid particle, no gene assigned.
- myristoyl-CoA [cytoplasm] <-> myristoyl-CoA [lipid particle]. myristoyl-CoA transport, cytoplasm-lipid particle, no gene assigned.
- palmitoyl-CoA [cytoplasm] <-> palmitoyl-CoA [lipid particle]. palmitoyl-CoA transport, cytoplasm-lipid particle, no gene assigned. MetaNetX MNXR188676.
- palmitoleoyl-CoA [cytoplasm] <-> palmitoleoyl-CoA [lipid particle]. palmitoleoyl-CoA transport, cytoplasm-lipid particle, no gene assigned.
- stearoyl-CoA [cytoplasm] <-> stearoyl-CoA [lipid particle]. stearoyl-CoA transport, cytoplasm-lipid particle (EC 3.6.3.47), no gene assigned. MetaNetX MNXR188872.
- oleoyl-CoA [cytoplasm] <-> oleoyl-CoA [lipid particle]. oleoyl-CoA transport, cytoplasm-lipid particle, no gene assigned.
- glycerol 3-phosphate [cytoplasm] <-> glycerol 3-phosphate [lipid particle]. glycerol 3-phosphate transport, cytoplasm-lipid particle, no gene assigned. Rhea 34967, 34968; MetaNetX MNXR100308.
- dihydroxyacetone phosphate [cytoplasm] <-> dihydroxyacetone phosphate [lipid particle]. dihydroxyacetone phosphate transport, cytoplasm-lipid particle, no gene assigned. MetaNetX MNXR97366.
- NADPH [cytoplasm] <-> NADPH [lipid particle]. NADPH transport, cytoplasm-lipid particle, no gene assigned. MetaNetX MNXR101894.
- NADP(+)_C21H28N7O17P3 [cytoplasm] <-> NADP(+)_C21H28N7O17P3 [lipid particle]. NADP(+) transport, cytoplasm-lipid particle, no gene assigned. MetaNetX MNXR101896.
- ATP [cytoplasm] <-> ATP [lipid particle]. ATP transport, cytoplasm-lipid particle, no gene assigned. Rhea 75687, 75688; MetaNetX MNXR96140.
- AMP [cytoplasm] <-> AMP [lipid particle]. AMP transport, cytoplasm-lipid particle, no gene assigned. MetaNetX MNXR95830.
- diphosphate [cytoplasm] <-> diphosphate [lipid particle]. diphosphate transport, cytoplasm-lipid particle, no gene assigned. MetaNetX MNXR103112.
- H2O [cytoplasm] <-> H2O [lipid particle]. H2O transport, cytoplasm-lipid particle, no gene assigned. Rhea 29667, 29668; MetaNetX MNXR98641.
- glycerol [lipid particle] <-> glycerol [cytoplasm]. glycerol transport, lipid particle-cytoplasm, no gene assigned. Rhea 29675, 29676; MetaNetX MNXR100343.
- docosanoyl-CoA [lipid particle] <-> docosanoyl-CoA [cytoplasm]. docosanoyl-CoA transport, lipid particle-cytoplasm, no gene assigned.
- tetracosanoyl-CoA [lipid particle] <-> tetracosanoyl-CoA [cytoplasm]. tetracosanoyl-CoA transport, lipid particle-cytoplasm, no gene assigned. MetaNetX MNXR188325.
- hexacosanoyl-CoA [lipid particle] <-> hexacosanoyl-CoA [cytoplasm]. hexacosanoyl-CoA transport, lipid particle-cytoplasm, no gene assigned.
- diglyceride [cytoplasm] <-> diglyceride [lipid particle]. diglyceride transport, cytoplasm-lipid particle, no gene assigned.
- linoleoyl-CoA [cytoplasm] <-> linoleoyl-CoA [lipid particle]. linoleoyl-CoA transport, cytoplasm-lipid particle, no gene assigned. MetaNetX MNXR104598.
- linoleate [cytoplasm] <-> linoleate [lipid particle]. octadecenoate (n-C18:1) transport, no gene assigned.